One subsystem of GCF_001421965 (apachecolab/GEM-Generation-Pipeline), a genome-scale metabolic model of an organism or community that the file does not name: 3 reactions.
The model file names no subsystems; reactions are grouped by the subsystem or pathway that their identifiers have in BiGG, VMH, KEGG or MetaCyc, so a group may be only a fragment of its pathway.

1. Release of biotin across the basolatral membrane
   Biotin [cytosol] <-> Biotin [extracellular space]

2. DH23t
   2,3-Dihydroxybenzoate [cytosol] + H+ [cytosol] -> 2,3-dihydroxybenzoate [extracellular space]

3. Transport of (R)-Pantothenate
   (R)-Pantothenate [extracellular space] <-> (R)-Pantothenate [cytosol]

Subsystem: Transport of unknown mechanism